EMBL GEMs Pseudomonas massiliensis CB1: Purine metabolism
Organism: Pseudomonas massiliensis CB1
3 reactions and 1 gene.
The model file names no subsystems; reactions are grouped by the subsystem or pathway that their identifiers have in BiGG, VMH, KEGG or MetaCyc, so a group may be only a fragment of its pathway.

reaction | equation | compartment | EC | gene rule | PMID
DADNK: Deoxyadenosine kinase | ATP + Deoxyadenosine → ADP + DAMP + H+ | cytosol | 2.7.1.76 | - | -
DGNSK: Deoxyguanosine kinase | ATP + Deoxyguanosine → ADP + DGMP + H+ | cytosol | 2.7.1.113, 2.7.1.145, 2.7.1.74 | - | -
GNNUC: Gnnuc | Guanosine + H2O → Guanine + D-Ribose | cytosol | 3.2.2.8 | WP_040262508.1 | -